Path2Models BMID000000140554: Pentose phosphate pathway
Organism: Vibrio fischeri (strain MJ11)
24 reactions and 25 genes.
The model assigns no subsystems; reactions are grouped by the KEGG pathway of their KEGG reaction, so a group may be only a fragment of its pathway. Arrows are two-way because the pipeline did not curate directions.

1. D-fructose-1,6-bisphosphate D-glyceraldehyde-3-phosphate-lyase (glycerone-phosphate-forming) (MNXR2184_i), EC 4.1.2.13
   D-fructofuranose 1,6-bisphosphate(4-) <=> D-glyceraldehyde 3-phosphate + glycerone phosphate  (intracellular)
   Genes: VFMJ11_0443

2. 2-dehydro-3-deoxy-D-gluconate-6-phosphate D-glyceraldehyde-3-phosphate-lyase (MNXR1488_i), EC 4.1.2.-, 4.1.2.14
   pyruvate + D-glyceraldehyde 3-phosphate <=> 2-dehydro-3-deoxy-6-phosphonato-D-gluconate(3-)  (intracellular)
   Genes: VFMJ11_0088 or VFMJ11_A1082 or VFMJ11_A1106

3. ATP:2-dehydro-3-deoxy-D-gluconate 6-phosphotransferase (MNXR1485_i), EC 2.7.1.45
   H(+) + 2-dehydro-3-deoxy-6-phosphonato-D-gluconate(3-) + ADP <=> ATP + 2-dehydro-3-deoxy-D-gluconate  (intracellular)
   Genes: VFMJ11_A1107

4. 6-Phospho-D-gluconate hydro-lyase(2-dehydro-3-deoxy-6-phospho-D-gluconate-forming) (MNXR1874_i), EC 4.2.1.12
   H2O + 2-dehydro-3-deoxy-6-phosphonato-D-gluconate(3-) <=> 6-phosphonatooxy-D-gluconate  (intracellular)
   Genes: VFMJ11_A1080

5. 6-phospho-D-gluconate:NADP+ 2-oxidoreductase (decarboxylating) (MNXR2793_i), EC 1.1.1.-, 1.1.1.44
   CO(2) + D-ribulose 5-phosphate(2-) + NADPH <=> 6-phosphonatooxy-D-gluconate + NADP(+)  (intracellular)
   Genes: VFMJ11_A0520

6. 6-Phospho-D-glucono-1,5-lactone lactonohydrolase (MNXR4190_i), EC 3.1.1.31
   H2O + 6-O-phosphono-D-glucono-1,5-lactone <=> H(+) + 6-phosphonatooxy-D-gluconate  (intracellular)
   Genes: VFMJ11_A0519

7. ATP:D-Gluconate 6-phosphotransferase (MNXR2794_i), EC 2.7.1.12
   H(+) + 6-phosphonatooxy-D-gluconate + ADP <=> ATP + D-gluconate  (intracellular)
   Genes: VFMJ11_A1081

8. D-glucose-6-phosphate:NADP+ 1-oxidoreductase (MNXR2456_i), EC 1.1.1.49
   H(+) + 6-O-phosphono-D-glucono-1,5-lactone + NADPH <=> NADP(+) + beta-D-glucose 6-phosphate(2-)  (intracellular)
   Genes: VFMJ11_A0518

9. alpha-D-Glucose 6-phosphate ketol-isomerase (MNXR6501_i), EC 5.1.3.15, 5.3.1.9
   alpha-D-glucose 6-phosphate(2-) <=> beta-D-glucose 6-phosphate(2-)  (intracellular)
   Genes: VFMJ11_0291 or VFMJ11_0950

10. 2-deoxy-D-ribose-5-phosphate acetaldehyde-lyase (D-glyceraldehyde-3-phosphate-forming) (MNXR1794_i), EC 4.1.2.4
   D-glyceraldehyde 3-phosphate + acetaldehyde <=> 2-deoxy-D-ribofuranose 5-phosphate(2-)  (intracellular)
   Genes: VFMJ11_0506

11. R02750 (MNXR34453_i), EC 2.7.1.15
   H(+) + 2-deoxy-D-ribofuranose 5-phosphate(2-) + ADP <=> ATP + Deoxyribose  (intracellular)
   Genes: VFMJ11_1544

12. 2-deoxy-D-ribose 1-phosphate 1,5-phosphomutase (MNXR4396_i), EC 5.4.2.7
   2-deoxy-alpha-D-ribose 1-phosphate(2-) <=> 2-deoxy-D-ribofuranose 5-phosphate(2-)  (intracellular)
   Genes: VFMJ11_0508

13. Sedoheptulose-7-phosphate:D-glyceraldehyde-3-phosphate glycolaldehyde transferase (MNXR56324_i), EC 2.2.1.1
   sedoheptulose 7-phosphate(2-) + D-glyceraldehyde 3-phosphate <=> D-xylulose 5-phosphate(2-) + D-ribose 5-phosphate  (intracellular)
   Genes: VFMJ11_0440 or VFMJ11_A0773

14. ATP:D-ribose-5-phosphate diphosphotransferase (MNXR55861_i), EC 2.7.6.1
   H(+) + AMP + 5-phosphoribosyl diphosphate <=> ATP + D-ribose 5-phosphate  (intracellular)
   Genes: VFMJ11_0800

15. D-Ribose 1,5-phosphomutase (MNXR55844_i), EC 5.4.2.2, 5.4.2.7
   alpha-D-ribose 1-phosphate(2-) <=> D-ribose 5-phosphate  (intracellular)
   Genes: VFMJ11_0508 or VFMJ11_0854

16. ATP:D-ribose 5-phosphotransferase (MNXR57089_i), EC 2.7.1.15
   H(+) + ADP + D-ribose 5-phosphate <=> ATP + beta-D-ribose  (intracellular)
   Genes: VFMJ11_1544

17. D-ribose-5-phosphate aldose-ketose-isomerase (MNXR55894_i), EC 5.3.1.20, 5.3.1.6
   D-ribulose 5-phosphate(2-) <=> D-ribose 5-phosphate  (intracellular)
   Genes: VFMJ11_2210

18. D-Ribulose-5-phosphate 3-epimerase (MNXR4653_i), EC 5.1.3.1
   D-xylulose 5-phosphate(2-) <=> D-ribulose 5-phosphate(2-)  (intracellular)
   Genes: VFMJ11_2400

19. D-Fructose 6-phosphate:D-glyceraldehyde-3-phosphate glycolaldehyde transferase (MNXR35646_i), EC 2.2.1.1
   D-xylulose 5-phosphate(2-) + D-erythrose 4-phosphate(2-) <=> D-glyceraldehyde 3-phosphate + beta-D-fructofuranose 6-phosphate(2-)  (intracellular)
   Genes: VFMJ11_0440 or VFMJ11_A0773

20. sedoheptulose-7-phosphate:D-glyceraldehyde-3-phosphate glyceronetransferase (MNXR35645_i), EC 2.2.1.2
   D-erythrose 4-phosphate(2-) + beta-D-fructofuranose 6-phosphate(2-) <=> sedoheptulose 7-phosphate(2-) + D-glyceraldehyde 3-phosphate  (intracellular)
   Genes: VFMJ11_A0772

21. ATP:D-fructose-6-phosphate 1-phosphotransferase (MNXR39694_i), EC 2.7.1.11
   H(+) + D-fructofuranose 1,6-bisphosphate(4-) + ADP <=> ATP + beta-D-fructofuranose 6-phosphate(2-)  (intracellular)
   Genes: VFMJ11_2462 or VFMJ11_0200 or VFMJ11_0252

22. D-Fructose-1,6-bisphosphate 1-phosphohydrolase (MNXR39683_i), EC 3.1.3.11
   H2O + D-fructofuranose 1,6-bisphosphate(4-) <=> beta-D-fructofuranose 6-phosphate(2-) + phosphate  (intracellular)
   Genes: VFMJ11_0200 or VFMJ11_0252 or VFMJ11_2462

23. alpha-D-Glucose 6-phosphate ketol-isomerase (MNXR35757_i), EC 5.3.1.9
   beta-D-fructofuranose 6-phosphate(2-) <=> alpha-D-glucose 6-phosphate(2-)  (intracellular)
   Genes: VFMJ11_0291

24. ADP:D-fructose-6-phosphate 1-phosphotransferase (MNXR39702_i), EC 2.7.1.146
   H(+) + AMP + D-fructofuranose 1,6-bisphosphate(4-) <=> ADP + beta-D-fructofuranose 6-phosphate(2-)  (intracellular)
   Genes: VFMJ11_0200 or VFMJ11_0252 or VFMJ11_2462